One subsystem of C_beijerinckii_791 (DriesClose/Validation-PaRMMoSaHN), a genome-scale metabolic model of an organism or community that the file does not name: 5 reactions and 3 genes.

reaction | equation | compartment | EC | gene rule | PMID
L-serine ammonia-lyase | L-Serine -> Pyruvate + NH3 | cytosol | 4.3.1.17, 4.2.1.13 | HFBJIN_22905 and HFBJIN_22910 | -
L-Serine hydro-lyase (deaminating) | L-Serine <-> H2O + Dehydroalanine | cytosol | 4.3.1.17, 4.2.1.13 | HFBJIN_22905 and HFBJIN_22910 | -
2-Aminoacrylate aminohydrolase | H2O + Dehydroalanine -> Pyruvate + NH3 | cytosol | 4.3.1.17, 4.2.1.13 | HFBJIN_22905 and HFBJIN_22910 | -
5,10-Methylenetetrahydrofolate:glycine hydroxymethyltransferase | H2O + Glycine + 5-10-Methylenetetrahydrofolate <-> L-Serine + Tetrahydrofolate | cytosol | 2.1.2.1 | HFBJIN_09645 | -
5,10-methylenetetrahydromethanopterin:glycine hydroxymethyltransferase | L-Serine + H4MPT -> H2O + Glycine + 5,10-Methylenetetrahydromethanopterin | cytosol | 2.1.2.1 | HFBJIN_09645 | - Closed in the default model.

Genes: HFBJIN_22905, HFBJIN_22910, HFBJIN_09645

Subsystem: glycine betaine degradation III